888727.210 (emmamglass/PATHGENN): Reactions with no subsystem
Organism: Eubacterium sulci ATCC 35585
36 reactions and 65 genes.
Identifiers like rpe:RPE_1761 are KEGG genes, often of other species, which seem to stand in for this genome's matching genes.

1. ATP:adenylylsulfate 3'-phosphotransferase (rxn03372_c), EC 2.7.1.25
   Adenylylselenate + ATP <-> 3'-Phosphoadenylylselenate + ADP + H+  (cytosol)
   Genes: rpe:RPE_1761 or anc:GBB76_10480 or xau:Xaut_1400 or gak:X907_0578 or rpc:RPC_4017 or nmv:NITMOv2_0338 or pmo:Pmob_0712

2. 3-Methyl-2-Oxobutanoate:Lipoamide Oxidoreductase(Decarboxylating And Acceptor-2-Methylpropanoylating) (rxn30541_c), EC 1.2.4.4
   3-Methyl-2-oxobutanoate + Lipoamide + H+ -> S-(2-Methylpropionyl)-dihydrolipoamide + CO2  (cytosol)
   Genes: vbl:L21SP4_02476 or stq:Spith_2022

3. 2-oxoisovalerate dehydrogenase, putative / 3-methyl-2-oxobutanoate dehydrogenase, putative / branched-chain alpha-keto acid dehydrogenase E1 alpha subunit, putative (rxn31250_c), EC 1.2.4.4
   2-Oxo-3-methylvalerate + H+ + Lipoamide <-> S-(2-Methylbutanoyl)-dihydrolipoamide + CO2  (cytosol)
   Genes: vbl:L21SP4_02476 or stq:Spith_2022

4. precorrin-6Y C5,15-methyltransferase (decarboxylating) (rxn04051_c), EC 2.1.1.132
   2 S-Adenosyl-L-methionine + Cobalt-precorrin 6B <-> Cobalt-precorrin 8 + 2 S-Adenosyl-homocysteine + CO2 + H+  (cytosol)
   Genes: fnf:BSQ88_01155 or mvn:Mevan_0536

5. 3'(2'),5'-BISPHOSPHATE-NUCLEOTIDASE-RXN (rxn32810_c), EC 3.1.3.7
   Adenosine 3-5-bisphosphate + H2O -> Phosphate + AMP  (cytosol)
   Genes: dal:Dalk_2742 or gur:Gura_2911 or amij:EQM06_01730 or epo:Epro_0792 or euu:ADJ67_05705 or kst:KSMBR1_2007

6. [enzyme]-S-sulfanylcysteine:tRNA-uridine sulfurtransferase(ATP-hydrolysing) (rxn14132_c), EC 2.8.1.4
   tRNA uridine + C15812 + ATP <-> tRNA containing s2U + C15811 + PPi + AMP  (cytosol)
   Genes: euu:ADJ67_03660 or rub:GBA63_09860

7. 2-Acylglycerol Acylhydrolase (rxn00984_c), EC 3.1.1.23
   2-Glyceride + H2O <-> Carboxylic acid + Glycerol + H+  (cytosol)
   Genes: pcq:PcP3B5_19850

8. Monocarboxylic acid amide amidohydrolase (rxn06522_c), EC 3.5.1.4
   Monocarboxylic acid amide + H2O <-> NH3 + Carboxylic acid  (cytosol)
   Genes: lagg:B0E33_10030 or fbt:D770_25305

9. N-Acetylmuramoyl-Ala amidohydrolase (rxn02875_c), EC 3.5.1.28
   N-Acetylmuramoyl-Ala + H2O <-> N-Acetyl-D-muramoate + L-Alanine  (cytosol)
   Genes: absi:A9CBEGH2_07760 or mfun:GXM21_11215 or bacq:DOE78_23035 or ded:DHBDCA_p756 or capr:EQM14_14695 or csq:CSCA_5254 or ctc:CTC_02092 or bhk:B4U37_19390 or cdrk:B9W14_18950

10. tRNA-guanine:queuine tRNA-ribosyltransferase (rxn06485_c), EC 2.4.2.29
   Base Q + tRNA guanine <-> tRNA queuine + Guanine  (cytosol)
   Genes: psf:PSE_3210 or euu:ADJ67_05065

11. UDP-glucose:ditrans,octacis-undecaprenyl-phosphate glucose phosphotransferase (rxn16485_c), EC 2.7.8.31
   (2Z,6Z,10Z,14Z,18Z,22Z,26Z,30Z,34E,38E)-3,7,11,15,19,23,27,31,35,39,43-undecamethyltetratetraconta-2,6,10,14,18,22,26,30,34,38,42-undecaen-1-yl phosphate + UDP-glucose <-> alpha-D-Glucopyranosyl-diphospho-ditrans,octacis-undecaprenol + UMP  (cytosol)
   Genes: bic:LMTR13_09660

12. (FeFe)-hydrogenase (rxn35454_c), EC 1.12.7.2, 1.12.99.-
   2 Reducedferredoxin + 2 H+ <-> 2 Oxidizedferredoxin + H2  (cytosol)
   Genes: nth:Nther_0884

13. Zeta Carotene Hydrogen Donor Oxygen Oxidoreductase (rxn31452_c)
   Neurosporene + H2 -> zeta-Carotene  (cytosol)
   Genes: bpb:bpr_I2658

14. Cyanoglycoside glucohydrolase (rxn32425_c), EC 3.2.1.21
   Cyanoglycoside + H2O <-> Cyanohydrin + D-Glucose  (cytosol)
   Genes: mfol:DXT68_14260

15. glutathione-disulfide reductase (rxn34789_c), EC 1.8.1.7
   NADH + H+ + Oxidized glutathione <-> NAD + 2 GSH  (cytosol)
   Genes: llm:llmg_2331

16. CTP:tRNA cytidylyltransferase (rxn16221_c), EC 2.7.7.72
   tRNA with a 3' cytidine + CTP <-> tRNA with a 3' CC + PPi + H+  (cytosol)
   Genes: euu:ADJ67_06200

17. ATP:tRNA adenylyltransferase (rxn16223_c), EC 2.7.7.72
   tRNA with a 3' CC + ATP <-> tRNA with a 3' CCA end + PPi + H+  (cytosol)
   Genes: euu:ADJ67_06200

18. O3-Acetyl-L-serine acetate-lyase (adding hydrogen sulfide) (rxn33241_c), EC 2.5.1.47, 2.5.1.49
   O-Acetyl-L-serine + H2S2O3 + trdrd <-> Acetate + H+ + Sulfite + L-Cysteine + trdox  (cytosol)
   Genes: euu:ADJ67_02890 or euu:ADJ67_01200 or euu:ADJ67_06780

19. Acetate:citrate-(pro-3S)-lyase(thiol-form) ligase (AMP-forming) (rxn06694_c), EC 6.2.1.22
   Citrate (pro-3S)-lyase (thiol form) + ATP + Acetate <-> Citrate (pro-3S)-lyase (acetyl form) + PPi + AMP + H+  (cytosol)
   Genes: euu:ADJ67_05890

20. Citrate Oxaloacetate-Lyase (Forming Acetate From The Pro-S Carboxymethyl Group Of Citrate) (rxn00265_c), EC 4.1.3.6
   Citrate <-> Acetate + Oxaloacetate  (cytosol)
   Genes: euu:ADJ67_05900 or euu:ADJ67_05895 or euu:ADJ67_05905

21. Hydrogen Sulfide Nadp Oxidoreductase (rxn31408_c)
   3 H2O + NADP + H2S <-> NADPH + 5 H+ + Sulfite  (cytosol)
   Genes: rpc:RPC_0660

22. Atp:L-Selenomethione S-Adenosyltransferase (rxn03264_c), EC 2.5.1.6
   Selenomethionine + H2O + ATP <-> Se-Adenosylselenomethionine + Phosphate + PPi + H+  (cytosol)
   Genes: euu:ADJ67_06445

23. ATP:N-acetyl-D-glucosamine 1-phosphotransferase (rxn15882_c), EC 2.7.1.162
   ATP + N-Acetyl-beta-D-glucosamine <-> 2-acetamido-2-deoxy-1-O-phosphonato-alpha-D-glucopyranose + ADP + H+  (cytosol)
   Genes: mro:MROS_1678 or nen:NCHU2750_37500

24. Geranylgeranyl Reductase (rxn31424_c)
   Geranylgeranyl diphosphate + NADPH + 5 H+ <-> NADP + Phytyl diphosphate  (cytosol)
   Genes: dhd:Dhaf_4237

25. Pled (rxn26310_c), EC 2.7.7.65
   2 GTP <-> cdiGMP + 2 PPi + 2 H+  (cytosol)
   Genes: tjr:TherJR_1765 or nap:C3L23_00405 or amr:AM1_1960 or kst:KSMBR1_1896 or hyo:NNO_1164

26. Udp Glucose Nad 6 Oxidoreductase (rxn31394_c)
   H2O + NAD + UDP-glucose -> UDPglucuronate + NADH + 4 H+  (cytosol)
   Genes: rho:RHOM_03120

27. NADH:(quinone-acceptor) oxidoreductase (rxn06429_c), EC 1.6.5.2
   Vitamin K + NADH + H+ <-> Reduced Vitamin K + NAD  (cytosol)
   Genes: dat:HRM2_16600 or mtp:Mthe_1261

28. Purine-Nucleoside:Phosphate Ribosyltransferase (rxn01684_c), EC 2.4.2.1
   Purine + Ribose 1-phosphate -> Nebularine + Phosphate  (cytosol)
   Genes: euu:ADJ67_02870

29. Nicotinate Nucleotide Pyrophosphate Phosphoribosyltransferase Carboxylating (rxn31437_c)
   H+ + 5 PRPP + 3 Quinolinate -> 13 CO + 6 PPi + 3 Nicotinate ribonucleotide  (cytosol)
   Genes: euu:ADJ67_07020

30. Aconitate Hydratase, Glyoxysome (rxn35518_c), EC 4.2.1.3
   Citrate <-> Isocitrate  (cytosol)
   Genes: euu:ADJ67_03945

31. 2-Propyn-1-al:NAD+ oxidoreductase (rxn32956_c), EC 1.2.1.3
   2-Propyn-1-al + H2O + NAD <-> Propynoate + NADH + 2 H+  (cytosol)
   Genes: euu:ADJ67_02120

32. 3alpha,7alpha-Dihydroxy-5beta-cholestan-26-al:NAD+ oxidoreductase (rxn33557_c), EC 1.2.1.3
   3alpha,7alpha-Dihydroxy-5beta-cholestan-26-al + H2O + NAD <-> 3alpha,7alpha-Dihydroxy-5beta-cholestanate + NADH + 2 H+  (cytosol)
   Genes: euu:ADJ67_02120

33. Biomass Reaction (biomass_GmPos)
   0.4 Protein biosynthesis + 0.15 RNA transcription + 0.05 DNA replication + 0.05 Lipid + 0.2 Cell Wall polymer + 0.2 Cofactor Pool + 20 H2O + 20 ATP -> Biomass + 20 ADP + 20 Phosphate  (cytosol)

34. Alpha-D-Glucose-1-Phosphate:Alpha-D-Glucose-1-Phosphate 4-Alpha-D-Glucosyltransferase (Dephosphorylating) (rxn00703_c), EC 2.4.1.139
   H2O + 2 Glucose-1-phosphate -> 2 Phosphate + Maltose  (cytosol)

35. biotin carboxylase (rxn34708_c), EC 6.3.4.14
   ATP + H2CO3 + Holo-[carboxylase] <-> Carboxybiotin-carboxyl-carrier protein + ADP + Phosphate + H+  (cytosol)
   Genes: euu:ADJ67_02955

36. Acetyl-Coa Carboxylase (Biotin-Dependent) (rxn34705_c), EC 6.4.1.2
   Acetyl-CoA + Carboxybiotin-carboxyl-carrier protein <-> Malonyl-CoA + Holo-[carboxylase]  (cytosol)
   Genes: lfr:LC40_0226

Genes: rpe:RPE_1761, anc:GBB76_10480, xau:Xaut_1400, gak:X907_0578, rpc:RPC_4017, nmv:NITMOv2_0338, pmo:Pmob_0712, vbl:L21SP4_02476, stq:Spith_2022, fnf:BSQ88_01155, mvn:Mevan_0536, dal:Dalk_2742, gur:Gura_2911, amij:EQM06_01730, epo:Epro_0792, euu:ADJ67_05705, kst:KSMBR1_2007, euu:ADJ67_03660, rub:GBA63_09860, pcq:PcP3B5_19850, absi:A9CBEGH2_07760, mfun:GXM21_11215, bacq:DOE78_23035, ded:DHBDCA_p756, capr:EQM14_14695, csq:CSCA_5254, ctc:CTC_02092, bhk:B4U37_19390, cdrk:B9W14_18950, psf:PSE_3210, euu:ADJ67_05065, bic:LMTR13_09660, nth:Nther_0884, mfol:DXT68_14260, llm:llmg_2331, euu:ADJ67_06200, euu:ADJ67_02890, euu:ADJ67_01200, euu:ADJ67_06780, euu:ADJ67_06445, bpb:bpr_I2658, euu:ADJ67_05890, mro:MROS_1678, nen:NCHU2750_37500, dhd:Dhaf_4237, tjr:TherJR_1765, nap:C3L23_00405, amr:AM1_1960, kst:KSMBR1_1896, hyo:NNO_1164, euu:ADJ67_02955, rho:RHOM_03120, dat:HRM2_16600, mtp:Mthe_1261, euu:ADJ67_05900, euu:ADJ67_05895, euu:ADJ67_05905, lagg:B0E33_10030, fbt:D770_25305, euu:ADJ67_02870, rpc:RPC_0660, lfr:LC40_0226, euu:ADJ67_07020, euu:ADJ67_03945, euu:ADJ67_02120